Galactose Degradation/Leloir Pathway (SMP0428976)

Organism: Fusobacterium mortiferum ATCC 9817
Category: Metabolite Pathway / Metabolic
Propagated by homology from SMP0000903

Summary:
The degradation of galactose, also known as Leloir pathway, requires 3 main enzymes once Beta-D-galactose has been converted to galactose through an Aldose-1-epimerase. These are: galactokinase , galactose-1-phosphate uridylyltransferase and UDP-glucose 4-epimerase. Beta-D-galactose can be uptaken from the environment through a galactose proton symporter. It can also be produced by lactose degradation involving a lactose permease to uptake lactose from the environment and a beta-galactosidase to turn lactose into Beta-D-galactose. Galactose is degraded through the following process: Beta-D-galactose is introduced into the cytoplasm through a galactose proton symporter, or it can be synthesized from an alpha lactose that is introduced into the cytoplasm through a lactose permease. Alpha lactose interacts with water through a beta-galactosidase resulting in a beta-D-glucose and beta-D-galactose. Beta-D-galactose is isomerized into D-galactose. D-Galactose undergoes phosphorylation through a galactokinase, hence producing galactose 1 phosphate. On the other side of the pathway, a gluose-1-phosphate (product of the interaction of alpha-D-glucose 6-phosphate with a phosphoglucomutase resulting in a alpha-D-glucose-1-phosphate, an isomer of Glucose 1-phosphate, or an isomer of Beta-D-glucose 1-phosphate) interacts with UTP and a hydrogen ion in order to produce a uridine diphosphate glucose. This is followed by the interaction of galactose-1-phosphate with an established amount of uridine diphosphate glucose through a galactose-1-phosphate uridylyltransferase, which in turn output a glucose-1-phosphate and a uridine diphosphate galactose. The glucose -1-phosphate is transformed into a uridine diphosphate glucose through UTP--glucose-1-phosphate uridylyltransferase. The product, uridine diphosphate glucose, can undergo a reversible reaction in which it can be turned into uridine diphosphategalactose through an UDP-glucose 4-epimerase, and so the cycle can keep going as long as more lactose or galactose is imported into the cell.